KBase model GCF_000255535.1: Lipopolysaccharide biosynthesis
Organism: Rahnella aquatilis HX2
18 reactions and 16 genes.
The model file names no subsystems; reactions are grouped by the subsystem or pathway that their identifiers have in BiGG, VMH, KEGG or MetaCyc, so a group may be only a fragment of its pathway.

1. phosphoenolpyruvate:D-arabinose-5-phosphate C-(1-carboxyvinyl)transferase (phosphate-hydrolysing, 2-carboxy-2-oxoethyl-forming), EC 2.5.1.55, 4.1.2.16
   H2O + Phosphoenolpyruvate + D-Arabinose5-phosphate → Phosphate + 3-Deoxy-D-manno-octulosonate8-phosphate  (cytosol)
   Genes: Q7S_RS11430

2. 3-Deoxy-D-manno-octulosonate-8-phosphate 8-phosphohydrolase, EC 3.1.3.45
   H2O + 3-Deoxy-D-manno-octulosonate8-phosphate → Phosphate + KDO  (cytosol)
   Genes: Q7S_RS20045

3. CTP:3-deoxy-D-manno-octulosonate cytidylyltransferase, EC 2.7.7.38
   CTP + KDO → PPi + H+ + CMP-KDO  (cytosol)
   Genes: Q7S_RS07345

4. CMP-3-deoxy-D-manno-oct-2-ulosonate:(KDO)-lipid IVA 3-deoxy-D-manno-oct-2-ulosonate transferase, EC 2.4.99.13
   CMP-KDO + KDO-lipid IV(A) ⇌ CMP + H+ + kdo2-lipid iva  (cytosol)
   Genes: Q7S_RS22020

5. Endotoxin Synthesis (lauroyl transferase), EC 2.3.1.-, 2.3.1.241
   kdo2-lipid iva + Dodecanoyl-ACP → Lauroyl-KDO2-lipid IV(A) + ACP  (cytosol)
   Genes: Q7S_RS20295 and Q7S_RS10070 and Q7S_RS14855

6. Endotoxin Synthesis (myristoyl transferase), EC 2.3.1.-
   Lauroyl-KDO2-lipid IV(A) + Myristoyl-ACP → kdo2-lipid a + ACP  (cytosol)

7. CMP-3-deoxy-D-manno-oct-2-ulosonate:lipid IVA 3-deoxy-D-manno-oct-2-ulosonate transferase, EC 2.4.99.12
   CMP-KDO + Lipid IV(A) ⇌ CMP + H+ + KDO-lipid IV(A)  (cytosol)
   Genes: Q7S_RS22020

8. (R)-3-Hydroxytetradecanoly-[acyl-carrier-protein]:UDP-N-acetyl-glucosamine 3-O-(3-hydroxytetradecanoyl)transferase, EC 2.3.1.129
   UDP-N-acetylglucosamine + H+ + HMA → UDP-3-O-(beta-hydroxymyristoyl)-N-acetylglucosamine + ACP  (cytosol)
   Genes: Q7S_RS04160 and Q7S_RS09730

9. UDP-3-O-[(3R)-3-hydroxymyristoyl]-N-acetylglucosamine amidohydrolase, EC 3.5.1.108
   H2O + UDP-3-O-(beta-hydroxymyristoyl)-N-acetylglucosamine ⇌ Acetate + UDP-3-O-(beta-hydroxymyristoyl)-D-glucosamine  (cytosol)
   Genes: Q7S_RS18795

10. (3R)-3-hydroxymyristoyl-[acyl-carrier protein]:UDP-3-O-[(3R)-3-hydroxymyristoyl]-alpha-D-glucosamine N-acetyltransferase, EC 2.3.1.191
   UDP-3-O-(beta-hydroxymyristoyl)-D-glucosamine + HMA → UDP-2,3-bis(3-hydroxytetradecanoyl)glucosamine + ACP  (cytosol)
   Genes: Q7S_RS04150

11. UDP-2,3-bis(3-hydroxytetradecanoyl)glucosamine:2,3-bis-(3-hydroxytetradecanoyl)-alpha-D-glucosaminyl-1-phosphate 2,3-bis(3-hydroxytetradecanoyl)-glucosaminyltransferase, EC 2.4.1.182
   UDP-2,3-bis(3-hydroxytetradecanoyl)glucosamine + Lipid X ⇌ UDP + Lipid A disaccharide  (cytosol)
   Genes: Q7S_RS04165

12. ATP:2,3,2',3'-tetrakis(3-hydroxytetradecanoyl)-D-glucosaminyl-beta-D-1,6-glucosaminyl-alpha-phosphate 4-O'-phosphotransferase, EC 2.7.1.130
   ATP + Lipid A disaccharide ⇌ ADP + H+ + Lipid IV(A)  (cytosol)
   Genes: Q7S_RS07320

13. UDP-2,3-bis[(3R)-3-hydroxymyristoyl]-alpha-D-glucosamine 2,3-bis[(3R)-3-hydroxymyristoyl]-beta-D-glucosaminyl 1-phosphate phosphohydrolase, EC 3.6.1.54
   H2O + UDP-2,3-bis(3-hydroxytetradecanoyl)glucosamine → 2 H+ + UMP + Lipid X  (cytosol)
   Genes: Q7S_RS16430

14. D-glycero-beta-D-manno-heptose-7-phosphate aldose-ketose-isomerase, EC 5.3.1.28
   Sedoheptulose7-phosphate → D-Glycero-D-manno-heptose7-phosphate  (cytosol)

15. ATP:D-glycero-beta-D-manno-heptose 7-phosphate 1-phosphotransferase, EC 2.7.1.167
   ATP + D-Glycero-D-manno-heptose7-phosphate → ADP + H+ + D-Glycero-D-manno-heptose1-7-bisphosphate  (cytosol)

16. D-glycero-beta-D-manno-heptose 1,7-bisphosphate 7-phosphohydrolase, EC 3.1.3.82
   H2O + D-Glycero-D-manno-heptose1-7-bisphosphate → Phosphate + D-Glycero-D-manno-heptose1-phosphate  (cytosol)
   Genes: Q7S_RS04260

17. ATP:D-glycero-beta-D-manno-heptose 1-phosphate adenylyltransferase, EC 2.7.7.70
   ATP + D-Glycero-D-manno-heptose1-phosphate → PPi + ADP-D-glycero-D-manno-heptose  (cytosol)

18. ADP-D-glycero-D-manno-heptose 6-epimerase, EC 5.1.3.20
   ADP-D-glycero-D-manno-heptose ⇌ ADP-L-glycero-D-manno-heptose  (cytosol)
   Genes: Q7S_RS21975

Genes: Q7S_RS07320, Q7S_RS11430, Q7S_RS20045, Q7S_RS04260, Q7S_RS04165, Q7S_RS04150, Q7S_RS18795, Q7S_RS07345, Q7S_RS20295, Q7S_RS10070, Q7S_RS14855, Q7S_RS22020, Q7S_RS04160, Q7S_RS09730, Q7S_RS16430, Q7S_RS21975